One subsystem of Results_151012_glucose_0.25_iMM904_NADcorrected_1127_FTHFLm_YPD_g_m_n_c (tlawrence3/Tasmanian-Devil), a genome-scale metabolic model of Saccharomyces cerevisiae S288C: 106 reactions and 67 genes.
The model file names no subsystems; reactions are grouped by the subsystem or pathway that their identifiers have in BiGG, VMH, KEGG or MetaCyc, so a group may be only a fragment of its pathway.

1. 2 hydroxybutyrate cotransport with proton
   2_Hydroxybutyrate [extracellular space] ⇌ 2_Hydroxybutyrate [cytosol]

2. 2 methylbutyl transport  extracellular
   2 methylbutyl acetate [cytosol] → 2 methylbutyl acetate [extracellular space]

3. 2 Methylbutanal transport  extracellular
   2_methylbutyraldehyde [cytosol] ⇌ 2_methylbutyraldehyde [extracellular space]

4. 2 methyl 1 butanol transport  extracellular
   2 methyl 1 butanol [cytosol] ⇌ 2 methyl 1 butanol [extracellular space]

5. 2 methylpropanal transport  extracellular
   2_methylpropanal [cytosol] ⇌ 2_methylpropanal [extracellular space]

6. 2 phenylethanol reversible transport
   2_phenylethanol [extracellular space] ⇌ 2_phenylethanol [cytosol]

7. 2 Isopropylmalate transport  diffusion
   3 Carboxy 3 hydroxy 4 methylpentanoate [cytosol] ⇌ 3 Carboxy 3 hydroxy 4 methylpentanoate [extracellular space]

8. 3 methylbutanal transport  extracellular
   3_Methylbutanal [cytosol] ⇌ 3_Methylbutanal [extracellular space]

9. 3mop reversible trasport
   S 3 Methyl 2 oxopentanoate [extracellular space] ⇌ S 3 Methyl 2 oxopentanoate [cytosol]

10. 5 Aminolevulinate transport in via proton symport
   5 Amino 4 oxopentanoate [extracellular space] → 5 Amino 4 oxopentanoate [cytosol]
   Genes: UGA4 [YDL210W]

11. L arabinitol transport via passive diffusion
   L_Arabinitol [extracellular space] ⇌ L_Arabinitol [cytosol]

12. 4 aminobutyrate reversible transport in via proton symport
   4_Aminobutanoate [extracellular space] ⇌ 4_Aminobutanoate [cytosol]
   Genes: PUT4 [YOR348C] or UGA4 [YDL210W]

13. Acetaldehyde reversible transport
   Acetaldehyde [extracellular space] ⇌ Acetaldehyde [cytosol]

14. Acetic ester transport  extracellular
   Acetic_ester [cytosol] → Acetic_ester [extracellular space]

15. Acetate reversible transport via proton symport
   Acetate [extracellular space] ⇌ Acetate [cytosol]
   Genes: BPH1 [YCR032W]

16. Acetate transporter
   Acetate [extracellular space] ⇌ Acetate [cytosol]
   Genes: ADY2 [YCR010C]

17. Adenine transport in via proton symport
   Adenine [extracellular space] → Adenine [cytosol]
   Genes: FCY2 [YER056C] or FCY21 [YER060W] or FCY22 [YER060W-A] or TPN1 [YGL186C]

18. L alanine reversible transport via proton symport
   L_Alanine [extracellular space] ⇌ L_Alanine [cytosol]
   Genes: GAP1 [YKR039W] or DIP5 [YPL265W] or AGP1 [YCL025C] or TAT2 [YOL020W] or PUT4 [YOR348C]

19. Allantoin irreversible uniport
   Allantoin [extracellular space] → Allantoin [cytosol]
   Genes: DAL4 [YIR028W]

20. Allantoate irreversible uniport
   Allantoate [extracellular space] → Allantoate [cytosol]
   Genes: DAL5 [YJR152W]

21. S adenosyl L methionine transport in via proton symport
   S Adenosyl L methionine [extracellular space] → S Adenosyl L methionine [cytosol]
   Genes: SAM3 [YPL274W]

22. L arabinoase extracellular transport
   L_Arabinose [extracellular space] ⇌ L_Arabinose [cytosol]

23. L arganine reversible transport via proton symport
   L_Arginine [extracellular space] ⇌ L_Arginine [cytosol]
   Genes: GAP1 [YKR039W] or CAN1 [YEL063C] or ALP1 [YNL270C]

24. Choline transport via proton symport
   Choline [extracellular space] → Choline [cytosol]
   Genes: HNM1 [YGL077C]

25. Citrate reversible transport via symport
   Citrate [extracellular space] ⇌ Citrate [cytosol]

26. CO2 transporter via diffusion
   CO2 [extracellular space] ⇌ CO2 [cytosol]

27. L cysteine reversible transport via proton symport
   L_Cysteine [extracellular space] ⇌ L_Cysteine [cytosol]
   Genes: GAP1 [YKR039W] or GNP1 [YDR508C] or BAP2 [YBR068C] or BAP3 [YDR046C] or TAT1 [YBR069C] or TAT2 [YOL020W]

28. Deoxyadenosine transport in via proton symport
   Deoxyadenosine [extracellular space] → Deoxyadenosine [cytosol]

29. Deoxycytidine transport in via proton symport
   Deoxycytidine [extracellular space] → Deoxycytidine [cytosol]

30. Deoxyguanosine transport in via proton symport
   Deoxyguanosine [extracellular space] → Deoxyguanosine [cytosol]

31. Deoxyinosine transport in via proton symport
   Deoxyinosine [extracellular space] → Deoxyinosine [cytosol]

32. DTTP reversible uniport
   dTTP [extracellular space] ⇌ dTMP [cytosol]

33. Deoxyuridine transport in via proton symport
   Deoxyuridine [extracellular space] → Deoxyuridine [cytosol]

34. D lactate transport via proton symport
   D_Lactate [extracellular space] ⇌ D_Lactate [cytosol]
   Genes: JEN1 [YKL217W]

35. Episterol reversible transport
   episterol [extracellular space] ⇌ episterol [cytosol]
   Genes: AUS1 [YOR011W] or PDR11 [YIL013C]

36. Ergosterol reversible transport
   Ergosterol [extracellular space] ⇌ Ergosterol [cytosol]
   Genes: PDR11 [YIL013C] or AUS1 [YOR011W]

37. Ethanolamine transport via diffusion  extracellular
   Ethanolamine [extracellular space] ⇌ Ethanolamine [cytosol]

38. Ethanol reversible transport
   Ethanol [extracellular space] ⇌ Ethanol [cytosol]

39. Fecosterol reversible transport
   fecosterol [extracellular space] ⇌ fecosterol [cytosol]
   Genes: AUS1 [YOR011W] or PDR11 [YIL013C]

40. Formate transport via diffusion
   Formate [extracellular space] ⇌ Formate [cytosol]

41. D fructose transport in via proton symport
   D_Fructose [extracellular space] → D_Fructose [cytosol]
   Genes: HXT1 [YHR094C] or HXT10 [YFL011W] or HXT11 [YOL156W] or HXT13 [YEL069C] or HXT15 [YDL245C] or HXT16 [YJR158W] or HXT17 [YNR072W] or HXT2 [YMR011W] or HXT3 [YDR345C] or HXT4 [YHR092C] or HXT5 [YHR096C] or HXT6 [YDR343C] or HXT7 [YDR342C] or HXT8 [YJL214W] or HXT9 [YJL219W]

42. Glycero 3 phosphocholine transport  extracellular to cytosol
   sn Glycero 3 phosphocholine [extracellular space] ⇌ sn Glycero 3 phosphocholine [cytosol]
   Genes: GIT1 [YCR098C]

43. D glucosamine 6 phosphate reversible uniport
   D Glucosamine 6 phosphate [extracellular space] ⇌ D Glucosamine 6 phosphate [cytosol]

44. Glycoaldehydye reversible transport
   Glycolaldehyde [extracellular space] ⇌ Glycolaldehyde [cytosol]

45. Glucose transport  uniport
   D_Glucose [extracellular space] → D_Glucose [cytosol]
   Genes: HXT4 [YHR092C] or GAL2 [YLR081W] or HXT11 [YOL156W] or STL1 [YDR536W] or HXT1 [YHR094C] or HXT13 [YEL069C] or HXT15 [YDL245C] or HXT16 [YJR158W] or HXT10 [YFL011W] or HXT17 [YNR072W] or HXT2 [YMR011W] or HXT3 [YDR345C] or HXT5 [YHR096C] or HXT6 [YDR343C] or HXT7 [YDR342C] or HXT8 [YJL214W] or HXT9 [YJL219W]

46. L glutamine reversible transport via proton symport
   L_Glutamine [extracellular space] ⇌ L_Glutamine [cytosol]
   Genes: GAP1 [YKR039W] or AGP1 [YCL025C] or GNP1 [YDR508C] or DIP5 [YPL265W]

47. Glyoxylate transport
   Glyoxylate [cytosol] ⇌ Glyoxylate [extracellular space]

48. Glycine reversible transport via proton symport
   Glycine [extracellular space] ⇌ Glycine [cytosol]
   Genes: GAP1 [YKR039W] or TAT2 [YOL020W] or DIP5 [YPL265W] or PUT4 [YOR348C]

49. Guanosine transport in via proton symport
   Guanosine [extracellular space] → Guanosine [cytosol]

50. Oxidized glutathione irreversible uniport
   Oxidized_glutathione [extracellular space] → Oxidized_glutathione [cytosol]

51. Glutathione transport
   Reduced_glutathione [extracellular space] → Reduced_glutathione [cytosol]
   Genes: OPT1 [YJL212C]

52. Guanine reversible transport via proton symport
   Guanine [extracellular space] ⇌ Guanine [cytosol]
   Genes: FCY2 [YER056C] or FCY21 [YER060W] or FCY22 [YER060W-A] or TPN1 [YGL186C]

53. Hexadecanoate  n C160  transport in via uniport
   Hexadecanoate n C160 [extracellular space] → Hexadecanoate n C160 [cytosol]

54. Hexadecenoate  n C161  transport in via uniport
   Hexadecenoate n C161 [extracellular space] → Hexadecenoate n C161 [cytosol]

55. Hypoxanthine reversible transport via proton symport
   Hypoxanthine [extracellular space] ⇌ Hypoxanthine [cytosol]

56. Isoamyl acetate transport  extracellular
   isoamyl_acetate [cytosol] → isoamyl_acetate [extracellular space]

57. Isoamyl alcohol transport  extracellular
   Isoamyl_alcohol [cytosol] ⇌ Isoamyl_alcohol [extracellular space]

58. Isobutyl acetate transport  extracellular
   isobutyl_acetate [cytosol] → isobutyl_acetate [extracellular space]

59. Isobutyl alcohol transport  extracellular
   isobutyl_alcohol [cytosol] ⇌ isobutyl_alcohol [extracellular space]

60. Tryptophol transport  extracellular
   Indole 3 ethanol [cytosol] ⇌ Indole 3 ethanol [extracellular space]

61. Lanosterol reversible transport
   Lanosterol [extracellular space] ⇌ Lanosterol [cytosol]
   Genes: AUS1 [YOR011W] or PDR11 [YIL013C]

62. L lysine reversible transport via proton symport
   L_Lysine [extracellular space] ⇌ L_Lysine [cytosol]
   Genes: LYP1 [YNL268W] or GAP1 [YKR039W]

63. L lactate reversible transport via proton symport
   L_Lactate [extracellular space] ⇌ L_Lactate [cytosol]
   Genes: JEN1 [YKL217W]

64. Maltose transport in via proton symport
   Maltose [extracellular space] → Maltose [cytosol]
   Genes: MAL11 [YGR289C] or MAL31 [YBR298C] or MPH2 [YDL247W] or MPH3 [YJR160C]

65. D mannose transport in via proton symport
   D_Mannose [extracellular space] → D_Mannose [cytosol]
   Genes: HXT1 [YHR094C] or HXT10 [YFL011W] or HXT11 [YOL156W] or HXT13 [YEL069C] or HXT15 [YDL245C] or HXT16 [YJR158W] or HXT17 [YNR072W] or HXT2 [YMR011W] or HXT3 [YDR345C] or HXT4 [YHR092C] or HXT5 [YHR096C] or HXT6 [YDR343C] or HXT7 [YDR342C] or HXT8 [YJL214W] or HXT9 [YJL219W]

66. Melibiose transport in via symport
   Melibiose [extracellular space] → Melibiose [cytosol]

67. L methionine reversible transport via proton symport
   L_Methionine [extracellular space] ⇌ L_Methionine [cytosol]
   Genes: GAP1 [YKR039W] or AGP1 [YCL025C] or GNP1 [YDR508C] or BAP2 [YBR068C] or BAP3 [YDR046C] or MUP1 [YGR055W] or MUP3 [YHL036W]

68. Nicotinic acid transport
   Nicotinate [extracellular space] ⇌ Nicotinate [cytosol]
   Genes: TNA1 [YGR260W]

69. NADP transporter
   Nicotinamide adenine dinucleotide phosphate [cytosol] ⇌ Nicotinamide adenine dinucleotide phosphate [extracellular space]

70. N N bisformyl dityrosine transport  extracellular
   N N bisformyl dityrosine [cytosol] → N N bisformyl dityrosine [extracellular space]
   Genes: DTR1 [YBR180W]

71. Nmntp
   NMN [extracellular space] → NMN [cytosol]

72. Oxaloacetate transport, EC 5.3.2.2
   Oxaloacetate [cytosol] ⇌ Oxaloacetate [extracellular space]

73. Octadecanoate  n C180  transport in via uniport
   octadecanoate n C180 [extracellular space] → octadecanoate n C180 [cytosol]

74. Octadecenoate  n C181  transport in via uniport
   octadecenoate n C181 [extracellular space] → octadecenoate n C181 [cytosol]

75. Octadecynoate  n C182  transport in via uniport
   octadecadienoate n C182 [extracellular space] → octadecadienoate n C182 [cytosol]

76. Orntithine reversible transport in via proton symport
   Ornithine [extracellular space] ⇌ Ornithine [cytosol]
   Genes: GAP1 [YKR039W] or CAN1 [YEL063C]

77. Phenylacetaldehyde transport  extracellular
   Phenylacetaldehyde [cytosol] ⇌ Phenylacetaldehyde [extracellular space]

78. PAP reversible uniport
   Adenosine 3 5 bisphosphate [extracellular space] ⇌ Adenosine 3 5 bisphosphate [cytosol]

79. Phenethyl acetate transport  extracellular
   Phenethyl_acetate [cytosol] → Phenethyl_acetate [extracellular space]

80. Pantothenate reversible transport via proton symport
   R Pantothenate [extracellular space] ⇌ R Pantothenate [cytosol]
   Genes: FEN2 [YCR028C]

81. L proline reversible transport via proton symport
   L_Proline [extracellular space] ⇌ L_Proline [cytosol]
   Genes: GAP1 [YKR039W] or PUT4 [YOR348C]

82. Putrescine transport in via proton antiport  irreversible
   Putrescine [extracellular space] → Putrescine [cytosol]
   Genes: TPO4 [YOR273C] or TPO1 [YLL028W]

83. Ribose transport in via proton symporter
   D_Ribose [extracellular space] → D_Ribose [cytosol]

84. D sorbitol transport via passive diffusion
   D_Sorbitol [extracellular space] ⇌ D_Sorbitol [cytosol]

85. L sorbitol transport via passive diffusion
   L_Sorbitol [extracellular space] ⇌ L_Sorbitol [cytosol]

86. Spermidine transport in via proton antiport
   Spermidine [extracellular space] → Spermidine [cytosol]
   Genes: TPO4 [YOR273C] or TPO1 [YLL028W]

87. Spermine transport via proton antiport irreversible
   Spermine [extracellular space] → Spermine [cytosol]
   Genes: TPO1 [YLL028W] or TPO3 [YPR156C] or TPO4 [YOR273C] or TPO2 [YGR138C]

88. L sorbose reversible transport
   L_Sorbose [extracellular space] ⇌ L_Sorbose [cytosol]

89. Succinate transport via proton symport
   Succinate [extracellular space] ⇌ Succinate [cytosol]

90. Thiamine transport in via proton symport
   Thiamin [extracellular space] → Thiamin [cytosol]
   Genes: THI7 [YLR237W] or NRT1 [YOR071C] or THI72 [YOR192C]

91. Thymine reversible transport via proton antiport
   Thymine [cytosol] ⇌ Thymine [extracellular space]

92. Trehalose transport in via proton symporter
   Trehalose [extracellular space] → Trehalose [cytosol]

93. Fatty acid transport
   tetradecanoate n C140 [extracellular space] ⇌ tetradecanoate n C140 [cytosol]

94. Urea reversible transport via proton symport  2 H
   Urea [extracellular space] ⇌ Urea [cytosol]
   Genes: DUR3 [YHL016C]

95. Uridine transport in via proton symport
   Uridine [extracellular space] → Uridine [cytosol]
   Genes: FUI1 [YBL042C] or FUN26 [YAL022C]

96. Xanthine reversible transport
   Xanthine [extracellular space] ⇌ Xanthine [cytosol]

97. Xanthosine transport in via proton symport
   Xanthosine [extracellular space] → Xanthosine [cytosol]

98. Xylitol transport via passive diffusion
   Xylitol [extracellular space] ⇌ Xylitol [cytosol]

99. D xylose reversible transport
   D_Xylose [extracellular space] ⇌ D_Xylose [cytosol]

100. Zymosterol reversible transport
   zymosterol [extracellular space] ⇌ zymosterol [cytosol]
   Genes: PDR11 [YIL013C] or AUS1 [YOR011W]

101. Alpha ketoglutaratemalate transporter
   2_Oxoglutarate [cytosol] + L_Malate [extracellular space] ⇌ 2_Oxoglutarate [extracellular space] + L_Malate [cytosol]

102. 2 oxoglutarate reversible transport via symport
   2_Oxoglutarate [extracellular space] ⇌ 2_Oxoglutarate [cytosol]

103. Glycerol transport via channel
   Glycerol [cytosol] ⇌ Glycerol [extracellular space]
   Genes: FPS1 [YLL043W]

104. Glycerol transport via symport
   Glycerol [extracellular space] → Glycerol [cytosol]
   Genes: GUP1 [YGL084C] or GUP2 [YPL189W]

105. Pyruvate exchange  diffusion
   Pyruvate [cytosol] → Pyruvate [extracellular space]

106. Pyruvate transport in via proton symport
   Pyruvate [extracellular space] → Pyruvate [cytosol]
   Genes: JEN1 [YKL217W]

Subsystem: Transport, extracellular